Reactions with no subsystem in an organism or community that the file does not name (part 59 of 494)
Subsystem of ME_matrix_GlcAer_WT (opencobra/cobratoolbox), a genome-scale metabolic model of an organism or community that the file does not name. It holds 61636 reactions.

- 3458 EF-G.GTP + 238 EF-Tu.GTP.ala1-tRNA + 98 EF-Tu.GTP.ala2-tRNA + 28 EF-Tu.GTP.arg1-tRNA + 14 EF-Tu.GTP.argU-tRNA + 14 EF-Tu.GTP.argX-tRNA + 140 EF-Tu.GTP.asn1-tRNA + 168 EF-Tu.GTP.asp1-tRNA + 28 EF-Tu.GTP.cysT-tRNA + 98 EF-Tu.GTP.gln1-tRNA + 98 EF-Tu.GTP.gln2-tRNA + 196 EF-Tu.GTP.glu1-tRNA + 140 EF-Tu.GTP.gly1-tRNA + 56 EF-Tu.GTP.glyT-tRNA + 56 EF-Tu.GTP.glyU-tRNA + 28 EF-Tu.GTP.hisR-tRNA + 210 EF-Tu.GTP.ile1-tRNA + 14 EF-Tu.GTP.ile2-tRNA + 84 EF-Tu.GTP.leu1-tRNA + 42 EF-Tu.GTP.leu2-tRNA + 140 EF-Tu.GTP.leuU-tRNA + 28 EF-Tu.GTP.leuW-tRNA + 56 EF-Tu.GTP.leuZ-tRNA + 336 EF-Tu.GTP.lys1-tRNA + 126 EF-Tu.GTP.met1-tRNA + 70 EF-Tu.GTP.phe1-tRNA + 70 EF-Tu.GTP.pro1-tRNA + 42 EF-Tu.GTP.pro2-tRNA + 42 EF-Tu.GTP.proL-tRNA + 70 EF-Tu.GTP.proM-tRNA + 28 EF-Tu.GTP.ser1-tRNA + 42 EF-Tu.GTP.ser2-tRNA + 70 EF-Tu.GTP.serV-tRNA + 28 EF-Tu.GTP.thr1-tRNA + 14 EF-Tu.GTP.thr2-tRNA + 42 EF-Tu.GTP.thr3-tRNA + 84 EF-Tu.GTP.thrU-tRNA + 70 EF-Tu.GTP.trpT-tRNA + 154 EF-Tu.GTP.tyr1-tRNA + 98 EF-Tu.GTP.val1-tRNA + 70 EF-Tu.GTP.val2-tRNA + 28 EF-Tu.GTP.val3-tRNA + 17290 mg2 + rib_ini_b0604_14 -> rib_70_elo1_b0604_14_cplx. tl_elo_b0604_14_rib1, no gene assigned.
- 3444 H2O + rib_70_elo1_b0604_14_cplx -> 3444 EF-G.GDP + 3444 EF-Tu.GDP + 238 ala1_tRNA + 98 ala2_tRNA + 28 arg1_tRNA + 14 argU_tRNA + 14 argX_tRNA + 140 asn1_tRNA + 168 asp1_tRNA + 28 cysT_tRNA + 14 fmet_tRNA + 98 gln1_tRNA + 98 gln2_tRNA + 196 glu1_tRNA + 140 gly1_tRNA + 56 glyT_tRNA + 56 glyU_tRNA + 6888 H+ + 28 hisR_tRNA + 210 ile1_tRNA + 14 ile2_tRNA + 84 leu1_tRNA + 42 leu2_tRNA + 140 leuU_tRNA + 28 leuW_tRNA + 56 leuZ_tRNA + 322 lys1_tRNA + 126 met1_tRNA + 17290 mg2 + 70 phe1_tRNA + 6888 Phosphate + 70 pro1_tRNA + 42 pro2_tRNA + 42 proL_tRNA + 70 proM_tRNA + rib_70_elo2_b0604_14_cplx + 28 ser1_tRNA + 42 ser2_tRNA + 70 serV_tRNA + 28 thr1_tRNA + 14 thr2_tRNA + 42 thr3_tRNA + 84 thrU_tRNA + 70 trpT_tRNA + 154 tyr1_tRNA + 98 val1_tRNA + 70 val2_tRNA + 28 val3_tRNA. tl_elo_b0604_14_rib2, no gene assigned.
- 247 EF-G.GTP + 17 EF-Tu.GTP.ala1-tRNA + 7 EF-Tu.GTP.ala2-tRNA + 2 EF-Tu.GTP.arg1-tRNA + EF-Tu.GTP.argU-tRNA + EF-Tu.GTP.argX-tRNA + 10 EF-Tu.GTP.asn1-tRNA + 12 EF-Tu.GTP.asp1-tRNA + 2 EF-Tu.GTP.cysT-tRNA + 7 EF-Tu.GTP.gln1-tRNA + 7 EF-Tu.GTP.gln2-tRNA + 14 EF-Tu.GTP.glu1-tRNA + 10 EF-Tu.GTP.gly1-tRNA + 4 EF-Tu.GTP.glyT-tRNA + 4 EF-Tu.GTP.glyU-tRNA + 2 EF-Tu.GTP.hisR-tRNA + 15 EF-Tu.GTP.ile1-tRNA + EF-Tu.GTP.ile2-tRNA + 6 EF-Tu.GTP.leu1-tRNA + 3 EF-Tu.GTP.leu2-tRNA + 10 EF-Tu.GTP.leuU-tRNA + 2 EF-Tu.GTP.leuW-tRNA + 4 EF-Tu.GTP.leuZ-tRNA + 24 EF-Tu.GTP.lys1-tRNA + 9 EF-Tu.GTP.met1-tRNA + 5 EF-Tu.GTP.phe1-tRNA + 5 EF-Tu.GTP.pro1-tRNA + 3 EF-Tu.GTP.pro2-tRNA + 3 EF-Tu.GTP.proL-tRNA + 5 EF-Tu.GTP.proM-tRNA + 2 EF-Tu.GTP.ser1-tRNA + 3 EF-Tu.GTP.ser2-tRNA + 5 EF-Tu.GTP.serV-tRNA + 2 EF-Tu.GTP.thr1-tRNA + EF-Tu.GTP.thr2-tRNA + 3 EF-Tu.GTP.thr3-tRNA + 6 EF-Tu.GTP.thrU-tRNA + 5 EF-Tu.GTP.trpT-tRNA + 11 EF-Tu.GTP.tyr1-tRNA + 7 EF-Tu.GTP.val1-tRNA + 5 EF-Tu.GTP.val2-tRNA + 2 EF-Tu.GTP.val3-tRNA + 1235 mg2 + rib_ini_b0604_1 -> rib_70_elo1_b0604_1_cplx. tl_elo_b0604_1_rib1, no gene assigned.
- 246 H2O + rib_70_elo1_b0604_1_cplx -> 246 EF-G.GDP + 246 EF-Tu.GDP + 17 ala1_tRNA + 7 ala2_tRNA + 2 arg1_tRNA + argU_tRNA + argX_tRNA + 10 asn1_tRNA + 12 asp1_tRNA + 2 cysT_tRNA + fmet_tRNA + 7 gln1_tRNA + 7 gln2_tRNA + 14 glu1_tRNA + 10 gly1_tRNA + 4 glyT_tRNA + 4 glyU_tRNA + 492 H+ + 2 hisR_tRNA + 15 ile1_tRNA + ile2_tRNA + 6 leu1_tRNA + 3 leu2_tRNA + 10 leuU_tRNA + 2 leuW_tRNA + 4 leuZ_tRNA + 23 lys1_tRNA + 9 met1_tRNA + 1235 mg2 + 5 phe1_tRNA + 492 Phosphate + 5 pro1_tRNA + 3 pro2_tRNA + 3 proL_tRNA + 5 proM_tRNA + rib_70_elo2_b0604_1_cplx + 2 ser1_tRNA + 3 ser2_tRNA + 5 serV_tRNA + 2 thr1_tRNA + thr2_tRNA + 3 thr3_tRNA + 6 thrU_tRNA + 5 trpT_tRNA + 11 tyr1_tRNA + 7 val1_tRNA + 5 val2_tRNA + 2 val3_tRNA. tl_elo_b0604_1_rib2, no gene assigned.
- 1729 EF-G.GTP + 119 EF-Tu.GTP.ala1-tRNA + 49 EF-Tu.GTP.ala2-tRNA + 14 EF-Tu.GTP.arg1-tRNA + 7 EF-Tu.GTP.argU-tRNA + 7 EF-Tu.GTP.argX-tRNA + 70 EF-Tu.GTP.asn1-tRNA + 84 EF-Tu.GTP.asp1-tRNA + 14 EF-Tu.GTP.cysT-tRNA + 49 EF-Tu.GTP.gln1-tRNA + 49 EF-Tu.GTP.gln2-tRNA + 98 EF-Tu.GTP.glu1-tRNA + 70 EF-Tu.GTP.gly1-tRNA + 28 EF-Tu.GTP.glyT-tRNA + 28 EF-Tu.GTP.glyU-tRNA + 14 EF-Tu.GTP.hisR-tRNA + 105 EF-Tu.GTP.ile1-tRNA + 7 EF-Tu.GTP.ile2-tRNA + 42 EF-Tu.GTP.leu1-tRNA + 21 EF-Tu.GTP.leu2-tRNA + 70 EF-Tu.GTP.leuU-tRNA + 14 EF-Tu.GTP.leuW-tRNA + 28 EF-Tu.GTP.leuZ-tRNA + 168 EF-Tu.GTP.lys1-tRNA + 63 EF-Tu.GTP.met1-tRNA + 35 EF-Tu.GTP.phe1-tRNA + 35 EF-Tu.GTP.pro1-tRNA + 21 EF-Tu.GTP.pro2-tRNA + 21 EF-Tu.GTP.proL-tRNA + 35 EF-Tu.GTP.proM-tRNA + 14 EF-Tu.GTP.ser1-tRNA + 21 EF-Tu.GTP.ser2-tRNA + 35 EF-Tu.GTP.serV-tRNA + 14 EF-Tu.GTP.thr1-tRNA + 7 EF-Tu.GTP.thr2-tRNA + 21 EF-Tu.GTP.thr3-tRNA + 42 EF-Tu.GTP.thrU-tRNA + 35 EF-Tu.GTP.trpT-tRNA + 77 EF-Tu.GTP.tyr1-tRNA + 49 EF-Tu.GTP.val1-tRNA + 35 EF-Tu.GTP.val2-tRNA + 14 EF-Tu.GTP.val3-tRNA + 8645 mg2 + rib_ini_b0604_7 -> rib_70_elo1_b0604_7_cplx. tl_elo_b0604_7_rib1, no gene assigned.
- 1722 H2O + rib_70_elo1_b0604_7_cplx -> 1722 EF-G.GDP + 1722 EF-Tu.GDP + 119 ala1_tRNA + 49 ala2_tRNA + 14 arg1_tRNA + 7 argU_tRNA + 7 argX_tRNA + 70 asn1_tRNA + 84 asp1_tRNA + 14 cysT_tRNA + 7 fmet_tRNA + 49 gln1_tRNA + 49 gln2_tRNA + 98 glu1_tRNA + 70 gly1_tRNA + 28 glyT_tRNA + 28 glyU_tRNA + 3444 H+ + 14 hisR_tRNA + 105 ile1_tRNA + 7 ile2_tRNA + 42 leu1_tRNA + 21 leu2_tRNA + 70 leuU_tRNA + 14 leuW_tRNA + 28 leuZ_tRNA + 161 lys1_tRNA + 63 met1_tRNA + 8645 mg2 + 35 phe1_tRNA + 3444 Phosphate + 35 pro1_tRNA + 21 pro2_tRNA + 21 proL_tRNA + 35 proM_tRNA + rib_70_elo2_b0604_7_cplx + 14 ser1_tRNA + 21 ser2_tRNA + 35 serV_tRNA + 14 thr1_tRNA + 7 thr2_tRNA + 21 thr3_tRNA + 42 thrU_tRNA + 35 trpT_tRNA + 77 tyr1_tRNA + 49 val1_tRNA + 35 val2_tRNA + 14 val3_tRNA. tl_elo_b0604_7_rib2, no gene assigned.
- 6804 EF-G.GTP + 504 EF-Tu.GTP.ala1-tRNA + 126 EF-Tu.GTP.ala2-tRNA + 140 EF-Tu.GTP.arg1-tRNA + 14 EF-Tu.GTP.argU-tRNA + 196 EF-Tu.GTP.asn1-tRNA + 140 EF-Tu.GTP.asp1-tRNA + 70 EF-Tu.GTP.cysT-tRNA + 56 EF-Tu.GTP.gln1-tRNA + 28 EF-Tu.GTP.gln2-tRNA + 168 EF-Tu.GTP.glu1-tRNA + 490 EF-Tu.GTP.gly1-tRNA + 14 EF-Tu.GTP.glyT-tRNA + 84 EF-Tu.GTP.glyU-tRNA + 84 EF-Tu.GTP.hisR-tRNA + 560 EF-Tu.GTP.ile1-tRNA + 14 EF-Tu.GTP.ile2-tRNA + 546 EF-Tu.GTP.leu1-tRNA + 140 EF-Tu.GTP.leu2-tRNA + 154 EF-Tu.GTP.leuU-tRNA + 28 EF-Tu.GTP.leuW-tRNA + 70 EF-Tu.GTP.leuZ-tRNA + 224 EF-Tu.GTP.lys1-tRNA + 266 EF-Tu.GTP.met1-tRNA + 392 EF-Tu.GTP.phe1-tRNA + 224 EF-Tu.GTP.pro1-tRNA + 56 EF-Tu.GTP.pro2-tRNA + 14 EF-Tu.GTP.proL-tRNA + 84 EF-Tu.GTP.proM-tRNA + 84 EF-Tu.GTP.ser1-tRNA + 70 EF-Tu.GTP.ser2-tRNA + 28 EF-Tu.GTP.ser3-tRNA + 42 EF-Tu.GTP.serT-tRNA + 196 EF-Tu.GTP.serV-tRNA + 168 EF-Tu.GTP.thr1-tRNA + 56 EF-Tu.GTP.thr2-tRNA + 98 EF-Tu.GTP.thr3-tRNA + 84 EF-Tu.GTP.thrU-tRNA + 238 EF-Tu.GTP.trpT-tRNA + 210 EF-Tu.GTP.tyr1-tRNA + 308 EF-Tu.GTP.val1-tRNA + 154 EF-Tu.GTP.val2-tRNA + 182 EF-Tu.GTP.val3-tRNA + 34020 mg2 + rib_ini_b0612_14 -> rib_70_elo1_b0612_14_cplx. tl_elo_b0612_14_rib1, no gene assigned.
- 6790 H2O + rib_70_elo1_b0612_14_cplx -> 6790 EF-G.GDP + 6790 EF-Tu.GDP + 504 ala1_tRNA + 126 ala2_tRNA + 140 arg1_tRNA + 14 argU_tRNA + 182 asn1_tRNA + 140 asp1_tRNA + 70 cysT_tRNA + 14 fmet_tRNA + 56 gln1_tRNA + 28 gln2_tRNA + 168 glu1_tRNA + 490 gly1_tRNA + 14 glyT_tRNA + 84 glyU_tRNA + 13580 H+ + 84 hisR_tRNA + 560 ile1_tRNA + 14 ile2_tRNA + 546 leu1_tRNA + 140 leu2_tRNA + 154 leuU_tRNA + 28 leuW_tRNA + 70 leuZ_tRNA + 224 lys1_tRNA + 266 met1_tRNA + 34020 mg2 + 392 phe1_tRNA + 13580 Phosphate + 224 pro1_tRNA + 56 pro2_tRNA + 14 proL_tRNA + 84 proM_tRNA + rib_70_elo2_b0612_14_cplx + 84 ser1_tRNA + 70 ser2_tRNA + 28 ser3_tRNA + 42 serT_tRNA + 196 serV_tRNA + 168 thr1_tRNA + 56 thr2_tRNA + 98 thr3_tRNA + 84 thrU_tRNA + 238 trpT_tRNA + 210 tyr1_tRNA + 308 val1_tRNA + 154 val2_tRNA + 182 val3_tRNA. tl_elo_b0612_14_rib2, no gene assigned.
- 486 EF-G.GTP + 36 EF-Tu.GTP.ala1-tRNA + 9 EF-Tu.GTP.ala2-tRNA + 10 EF-Tu.GTP.arg1-tRNA + EF-Tu.GTP.argU-tRNA + 14 EF-Tu.GTP.asn1-tRNA + 10 EF-Tu.GTP.asp1-tRNA + 5 EF-Tu.GTP.cysT-tRNA + 4 EF-Tu.GTP.gln1-tRNA + 2 EF-Tu.GTP.gln2-tRNA + 12 EF-Tu.GTP.glu1-tRNA + 35 EF-Tu.GTP.gly1-tRNA + EF-Tu.GTP.glyT-tRNA + 6 EF-Tu.GTP.glyU-tRNA + 6 EF-Tu.GTP.hisR-tRNA + 40 EF-Tu.GTP.ile1-tRNA + EF-Tu.GTP.ile2-tRNA + 39 EF-Tu.GTP.leu1-tRNA + 10 EF-Tu.GTP.leu2-tRNA + 11 EF-Tu.GTP.leuU-tRNA + 2 EF-Tu.GTP.leuW-tRNA + 5 EF-Tu.GTP.leuZ-tRNA + 16 EF-Tu.GTP.lys1-tRNA + 19 EF-Tu.GTP.met1-tRNA + 28 EF-Tu.GTP.phe1-tRNA + 16 EF-Tu.GTP.pro1-tRNA + 4 EF-Tu.GTP.pro2-tRNA + EF-Tu.GTP.proL-tRNA + 6 EF-Tu.GTP.proM-tRNA + 6 EF-Tu.GTP.ser1-tRNA + 5 EF-Tu.GTP.ser2-tRNA + 2 EF-Tu.GTP.ser3-tRNA + 3 EF-Tu.GTP.serT-tRNA + 14 EF-Tu.GTP.serV-tRNA + 12 EF-Tu.GTP.thr1-tRNA + 4 EF-Tu.GTP.thr2-tRNA + 7 EF-Tu.GTP.thr3-tRNA + 6 EF-Tu.GTP.thrU-tRNA + 17 EF-Tu.GTP.trpT-tRNA + 15 EF-Tu.GTP.tyr1-tRNA + 22 EF-Tu.GTP.val1-tRNA + 11 EF-Tu.GTP.val2-tRNA + 13 EF-Tu.GTP.val3-tRNA + 2430 mg2 + rib_ini_b0612_1 -> rib_70_elo1_b0612_1_cplx. tl_elo_b0612_1_rib1, no gene assigned.
- 485 H2O + rib_70_elo1_b0612_1_cplx -> 485 EF-G.GDP + 485 EF-Tu.GDP + 36 ala1_tRNA + 9 ala2_tRNA + 10 arg1_tRNA + argU_tRNA + 13 asn1_tRNA + 10 asp1_tRNA + 5 cysT_tRNA + fmet_tRNA + 4 gln1_tRNA + 2 gln2_tRNA + 12 glu1_tRNA + 35 gly1_tRNA + glyT_tRNA + 6 glyU_tRNA + 970 H+ + 6 hisR_tRNA + 40 ile1_tRNA + ile2_tRNA + 39 leu1_tRNA + 10 leu2_tRNA + 11 leuU_tRNA + 2 leuW_tRNA + 5 leuZ_tRNA + 16 lys1_tRNA + 19 met1_tRNA + 2430 mg2 + 28 phe1_tRNA + 970 Phosphate + 16 pro1_tRNA + 4 pro2_tRNA + proL_tRNA + 6 proM_tRNA + rib_70_elo2_b0612_1_cplx + 6 ser1_tRNA + 5 ser2_tRNA + 2 ser3_tRNA + 3 serT_tRNA + 14 serV_tRNA + 12 thr1_tRNA + 4 thr2_tRNA + 7 thr3_tRNA + 6 thrU_tRNA + 17 trpT_tRNA + 15 tyr1_tRNA + 22 val1_tRNA + 11 val2_tRNA + 13 val3_tRNA. tl_elo_b0612_1_rib2, no gene assigned.
- 13608 EF-G.GTP + 1008 EF-Tu.GTP.ala1-tRNA + 252 EF-Tu.GTP.ala2-tRNA + 280 EF-Tu.GTP.arg1-tRNA + 28 EF-Tu.GTP.argU-tRNA + 392 EF-Tu.GTP.asn1-tRNA + 280 EF-Tu.GTP.asp1-tRNA + 140 EF-Tu.GTP.cysT-tRNA + 112 EF-Tu.GTP.gln1-tRNA + 56 EF-Tu.GTP.gln2-tRNA + 336 EF-Tu.GTP.glu1-tRNA + 980 EF-Tu.GTP.gly1-tRNA + 28 EF-Tu.GTP.glyT-tRNA + 168 EF-Tu.GTP.glyU-tRNA + 168 EF-Tu.GTP.hisR-tRNA + 1120 EF-Tu.GTP.ile1-tRNA + 28 EF-Tu.GTP.ile2-tRNA + 1092 EF-Tu.GTP.leu1-tRNA + 280 EF-Tu.GTP.leu2-tRNA + 308 EF-Tu.GTP.leuU-tRNA + 56 EF-Tu.GTP.leuW-tRNA + 140 EF-Tu.GTP.leuZ-tRNA + 448 EF-Tu.GTP.lys1-tRNA + 532 EF-Tu.GTP.met1-tRNA + 784 EF-Tu.GTP.phe1-tRNA + 448 EF-Tu.GTP.pro1-tRNA + 112 EF-Tu.GTP.pro2-tRNA + 28 EF-Tu.GTP.proL-tRNA + 168 EF-Tu.GTP.proM-tRNA + 168 EF-Tu.GTP.ser1-tRNA + 140 EF-Tu.GTP.ser2-tRNA + 56 EF-Tu.GTP.ser3-tRNA + 84 EF-Tu.GTP.serT-tRNA + 392 EF-Tu.GTP.serV-tRNA + 336 EF-Tu.GTP.thr1-tRNA + 112 EF-Tu.GTP.thr2-tRNA + 196 EF-Tu.GTP.thr3-tRNA + 168 EF-Tu.GTP.thrU-tRNA + 476 EF-Tu.GTP.trpT-tRNA + 420 EF-Tu.GTP.tyr1-tRNA + 616 EF-Tu.GTP.val1-tRNA + 308 EF-Tu.GTP.val2-tRNA + 364 EF-Tu.GTP.val3-tRNA + 68040 mg2 + rib_ini_b0612_28 -> rib_70_elo1_b0612_28_cplx. tl_elo_b0612_28_rib1, no gene assigned.
- 13580 H2O + rib_70_elo1_b0612_28_cplx -> 13580 EF-G.GDP + 13580 EF-Tu.GDP + 1008 ala1_tRNA + 252 ala2_tRNA + 280 arg1_tRNA + 28 argU_tRNA + 364 asn1_tRNA + 280 asp1_tRNA + 140 cysT_tRNA + 28 fmet_tRNA + 112 gln1_tRNA + 56 gln2_tRNA + 336 glu1_tRNA + 980 gly1_tRNA + 28 glyT_tRNA + 168 glyU_tRNA + 27160 H+ + 168 hisR_tRNA + 1120 ile1_tRNA + 28 ile2_tRNA + 1092 leu1_tRNA + 280 leu2_tRNA + 308 leuU_tRNA + 56 leuW_tRNA + 140 leuZ_tRNA + 448 lys1_tRNA + 532 met1_tRNA + 68040 mg2 + 784 phe1_tRNA + 27160 Phosphate + 448 pro1_tRNA + 112 pro2_tRNA + 28 proL_tRNA + 168 proM_tRNA + rib_70_elo2_b0612_28_cplx + 168 ser1_tRNA + 140 ser2_tRNA + 56 ser3_tRNA + 84 serT_tRNA + 392 serV_tRNA + 336 thr1_tRNA + 112 thr2_tRNA + 196 thr3_tRNA + 168 thrU_tRNA + 476 trpT_tRNA + 420 tyr1_tRNA + 616 val1_tRNA + 308 val2_tRNA + 364 val3_tRNA. tl_elo_b0612_28_rib2, no gene assigned.
- 4947 EF-G.GTP + 408 EF-Tu.GTP.ala1-tRNA + 119 EF-Tu.GTP.ala2-tRNA + 272 EF-Tu.GTP.arg1-tRNA + 17 EF-Tu.GTP.argW-tRNA + 34 EF-Tu.GTP.argX-tRNA + 170 EF-Tu.GTP.asn1-tRNA + 238 EF-Tu.GTP.asp1-tRNA + 119 EF-Tu.GTP.cysT-tRNA + 102 EF-Tu.GTP.gln1-tRNA + 119 EF-Tu.GTP.gln2-tRNA + 255 EF-Tu.GTP.glu1-tRNA + 391 EF-Tu.GTP.gly1-tRNA + 17 EF-Tu.GTP.glyT-tRNA + 68 EF-Tu.GTP.glyU-tRNA + 102 EF-Tu.GTP.hisR-tRNA + 221 EF-Tu.GTP.ile1-tRNA + 289 EF-Tu.GTP.leu1-tRNA + 102 EF-Tu.GTP.leu2-tRNA + 238 EF-Tu.GTP.leuU-tRNA + 85 EF-Tu.GTP.leuW-tRNA + 102 EF-Tu.GTP.leuZ-tRNA + 102 EF-Tu.GTP.lys1-tRNA + 119 EF-Tu.GTP.met1-tRNA + 136 EF-Tu.GTP.phe1-tRNA + 51 EF-Tu.GTP.pro1-tRNA + 34 EF-Tu.GTP.pro2-tRNA + 34 EF-Tu.GTP.proL-tRNA + 102 EF-Tu.GTP.proM-tRNA + 34 EF-Tu.GTP.ser2-tRNA + 34 EF-Tu.GTP.ser3-tRNA + 68 EF-Tu.GTP.serT-tRNA + 102 EF-Tu.GTP.serV-tRNA + 153 EF-Tu.GTP.thr1-tRNA + 68 EF-Tu.GTP.thr2-tRNA + 102 EF-Tu.GTP.thr3-tRNA + 51 EF-Tu.GTP.thrU-tRNA + 68 EF-Tu.GTP.trpT-tRNA + 85 EF-Tu.GTP.tyr1-tRNA + 85 EF-Tu.GTP.val1-tRNA + 17 EF-Tu.GTP.val2-tRNA + 34 EF-Tu.GTP.val3-tRNA + 24735 mg2 + rib_ini_b0613_17 -> rib_70_elo1_b0613_17_cplx. tl_elo_b0613_17_rib1, no gene assigned.
- 4930 H2O + rib_70_elo1_b0613_17_cplx -> 4930 EF-G.GDP + 4930 EF-Tu.GDP + 408 ala1_tRNA + 119 ala2_tRNA + 272 arg1_tRNA + 17 argW_tRNA + 34 argX_tRNA + 170 asn1_tRNA + 238 asp1_tRNA + 119 cysT_tRNA + 17 fmet_tRNA + 102 gln1_tRNA + 119 gln2_tRNA + 255 glu1_tRNA + 391 gly1_tRNA + 17 glyT_tRNA + 68 glyU_tRNA + 9860 H+ + 102 hisR_tRNA + 204 ile1_tRNA + 289 leu1_tRNA + 102 leu2_tRNA + 238 leuU_tRNA + 85 leuW_tRNA + 102 leuZ_tRNA + 102 lys1_tRNA + 119 met1_tRNA + 24735 mg2 + 136 phe1_tRNA + 9860 Phosphate + 51 pro1_tRNA + 34 pro2_tRNA + 34 proL_tRNA + 102 proM_tRNA + rib_70_elo2_b0613_17_cplx + 34 ser2_tRNA + 34 ser3_tRNA + 68 serT_tRNA + 102 serV_tRNA + 153 thr1_tRNA + 68 thr2_tRNA + 102 thr3_tRNA + 51 thrU_tRNA + 68 trpT_tRNA + 85 tyr1_tRNA + 85 val1_tRNA + 17 val2_tRNA + 34 val3_tRNA. tl_elo_b0613_17_rib2, no gene assigned.
- 291 EF-G.GTP + 24 EF-Tu.GTP.ala1-tRNA + 7 EF-Tu.GTP.ala2-tRNA + 16 EF-Tu.GTP.arg1-tRNA + EF-Tu.GTP.argW-tRNA + 2 EF-Tu.GTP.argX-tRNA + 10 EF-Tu.GTP.asn1-tRNA + 14 EF-Tu.GTP.asp1-tRNA + 7 EF-Tu.GTP.cysT-tRNA + 6 EF-Tu.GTP.gln1-tRNA + 7 EF-Tu.GTP.gln2-tRNA + 15 EF-Tu.GTP.glu1-tRNA + 23 EF-Tu.GTP.gly1-tRNA + EF-Tu.GTP.glyT-tRNA + 4 EF-Tu.GTP.glyU-tRNA + 6 EF-Tu.GTP.hisR-tRNA + 13 EF-Tu.GTP.ile1-tRNA + 17 EF-Tu.GTP.leu1-tRNA + 6 EF-Tu.GTP.leu2-tRNA + 14 EF-Tu.GTP.leuU-tRNA + 5 EF-Tu.GTP.leuW-tRNA + 6 EF-Tu.GTP.leuZ-tRNA + 6 EF-Tu.GTP.lys1-tRNA + 7 EF-Tu.GTP.met1-tRNA + 8 EF-Tu.GTP.phe1-tRNA + 3 EF-Tu.GTP.pro1-tRNA + 2 EF-Tu.GTP.pro2-tRNA + 2 EF-Tu.GTP.proL-tRNA + 6 EF-Tu.GTP.proM-tRNA + 2 EF-Tu.GTP.ser2-tRNA + 2 EF-Tu.GTP.ser3-tRNA + 4 EF-Tu.GTP.serT-tRNA + 6 EF-Tu.GTP.serV-tRNA + 9 EF-Tu.GTP.thr1-tRNA + 4 EF-Tu.GTP.thr2-tRNA + 6 EF-Tu.GTP.thr3-tRNA + 3 EF-Tu.GTP.thrU-tRNA + 4 EF-Tu.GTP.trpT-tRNA + 5 EF-Tu.GTP.tyr1-tRNA + 5 EF-Tu.GTP.val1-tRNA + EF-Tu.GTP.val2-tRNA + 2 EF-Tu.GTP.val3-tRNA + 1455 mg2 + rib_ini_b0613_1 -> rib_70_elo1_b0613_1_cplx. tl_elo_b0613_1_rib1, no gene assigned.
- 290 H2O + rib_70_elo1_b0613_1_cplx -> 290 EF-G.GDP + 290 EF-Tu.GDP + 24 ala1_tRNA + 7 ala2_tRNA + 16 arg1_tRNA + argW_tRNA + 2 argX_tRNA + 10 asn1_tRNA + 14 asp1_tRNA + 7 cysT_tRNA + fmet_tRNA + 6 gln1_tRNA + 7 gln2_tRNA + 15 glu1_tRNA + 23 gly1_tRNA + glyT_tRNA + 4 glyU_tRNA + 580 H+ + 6 hisR_tRNA + 12 ile1_tRNA + 17 leu1_tRNA + 6 leu2_tRNA + 14 leuU_tRNA + 5 leuW_tRNA + 6 leuZ_tRNA + 6 lys1_tRNA + 7 met1_tRNA + 1455 mg2 + 8 phe1_tRNA + 580 Phosphate + 3 pro1_tRNA + 2 pro2_tRNA + 2 proL_tRNA + 6 proM_tRNA + rib_70_elo2_b0613_1_cplx + 2 ser2_tRNA + 2 ser3_tRNA + 4 serT_tRNA + 6 serV_tRNA + 9 thr1_tRNA + 4 thr2_tRNA + 6 thr3_tRNA + 3 thrU_tRNA + 4 trpT_tRNA + 5 tyr1_tRNA + 5 val1_tRNA + val2_tRNA + 2 val3_tRNA. tl_elo_b0613_1_rib2, no gene assigned.
- 2328 EF-G.GTP + 192 EF-Tu.GTP.ala1-tRNA + 56 EF-Tu.GTP.ala2-tRNA + 128 EF-Tu.GTP.arg1-tRNA + 8 EF-Tu.GTP.argW-tRNA + 16 EF-Tu.GTP.argX-tRNA + 80 EF-Tu.GTP.asn1-tRNA + 112 EF-Tu.GTP.asp1-tRNA + 56 EF-Tu.GTP.cysT-tRNA + 48 EF-Tu.GTP.gln1-tRNA + 56 EF-Tu.GTP.gln2-tRNA + 120 EF-Tu.GTP.glu1-tRNA + 184 EF-Tu.GTP.gly1-tRNA + 8 EF-Tu.GTP.glyT-tRNA + 32 EF-Tu.GTP.glyU-tRNA + 48 EF-Tu.GTP.hisR-tRNA + 104 EF-Tu.GTP.ile1-tRNA + 136 EF-Tu.GTP.leu1-tRNA + 48 EF-Tu.GTP.leu2-tRNA + 112 EF-Tu.GTP.leuU-tRNA + 40 EF-Tu.GTP.leuW-tRNA + 48 EF-Tu.GTP.leuZ-tRNA + 48 EF-Tu.GTP.lys1-tRNA + 56 EF-Tu.GTP.met1-tRNA + 64 EF-Tu.GTP.phe1-tRNA + 24 EF-Tu.GTP.pro1-tRNA + 16 EF-Tu.GTP.pro2-tRNA + 16 EF-Tu.GTP.proL-tRNA + 48 EF-Tu.GTP.proM-tRNA + 16 EF-Tu.GTP.ser2-tRNA + 16 EF-Tu.GTP.ser3-tRNA + 32 EF-Tu.GTP.serT-tRNA + 48 EF-Tu.GTP.serV-tRNA + 72 EF-Tu.GTP.thr1-tRNA + 32 EF-Tu.GTP.thr2-tRNA + 48 EF-Tu.GTP.thr3-tRNA + 24 EF-Tu.GTP.thrU-tRNA + 32 EF-Tu.GTP.trpT-tRNA + 40 EF-Tu.GTP.tyr1-tRNA + 40 EF-Tu.GTP.val1-tRNA + 8 EF-Tu.GTP.val2-tRNA + 16 EF-Tu.GTP.val3-tRNA + 11640 mg2 + rib_ini_b0613_8 -> rib_70_elo1_b0613_8_cplx. tl_elo_b0613_8_rib1, no gene assigned.
- 2320 H2O + rib_70_elo1_b0613_8_cplx -> 2320 EF-G.GDP + 2320 EF-Tu.GDP + 192 ala1_tRNA + 56 ala2_tRNA + 128 arg1_tRNA + 8 argW_tRNA + 16 argX_tRNA + 80 asn1_tRNA + 112 asp1_tRNA + 56 cysT_tRNA + 8 fmet_tRNA + 48 gln1_tRNA + 56 gln2_tRNA + 120 glu1_tRNA + 184 gly1_tRNA + 8 glyT_tRNA + 32 glyU_tRNA + 4640 H+ + 48 hisR_tRNA + 96 ile1_tRNA + 136 leu1_tRNA + 48 leu2_tRNA + 112 leuU_tRNA + 40 leuW_tRNA + 48 leuZ_tRNA + 48 lys1_tRNA + 56 met1_tRNA + 11640 mg2 + 64 phe1_tRNA + 4640 Phosphate + 24 pro1_tRNA + 16 pro2_tRNA + 16 proL_tRNA + 48 proM_tRNA + rib_70_elo2_b0613_8_cplx + 16 ser2_tRNA + 16 ser3_tRNA + 32 serT_tRNA + 48 serV_tRNA + 72 thr1_tRNA + 32 thr2_tRNA + 48 thr3_tRNA + 24 thrU_tRNA + 32 trpT_tRNA + 40 tyr1_tRNA + 40 val1_tRNA + 8 val2_tRNA + 16 val3_tRNA. tl_elo_b0613_8_rib2, no gene assigned.
- 1820 EF-G.GTP + 100 EF-Tu.GTP.ala1-tRNA + 100 EF-Tu.GTP.ala2-tRNA + 110 EF-Tu.GTP.arg1-tRNA + 10 EF-Tu.GTP.argW-tRNA + 30 EF-Tu.GTP.argX-tRNA + 50 EF-Tu.GTP.asn1-tRNA + 90 EF-Tu.GTP.asp1-tRNA + 40 EF-Tu.GTP.cysT-tRNA + 30 EF-Tu.GTP.gln1-tRNA + 50 EF-Tu.GTP.gln2-tRNA + 120 EF-Tu.GTP.glu1-tRNA + 40 EF-Tu.GTP.gly1-tRNA + 10 EF-Tu.GTP.glyT-tRNA + 30 EF-Tu.GTP.glyU-tRNA + 90 EF-Tu.GTP.hisR-tRNA + 80 EF-Tu.GTP.ile1-tRNA + 100 EF-Tu.GTP.leu1-tRNA + 30 EF-Tu.GTP.leu2-tRNA + 100 EF-Tu.GTP.leuU-tRNA + 30 EF-Tu.GTP.leuZ-tRNA + 50 EF-Tu.GTP.lys1-tRNA + 20 EF-Tu.GTP.met1-tRNA + 20 EF-Tu.GTP.phe1-tRNA + 40 EF-Tu.GTP.pro1-tRNA + 50 EF-Tu.GTP.pro2-tRNA + 20 EF-Tu.GTP.proL-tRNA + 10 EF-Tu.GTP.proM-tRNA + 30 EF-Tu.GTP.ser1-tRNA + 20 EF-Tu.GTP.serT-tRNA + 70 EF-Tu.GTP.serV-tRNA + 40 EF-Tu.GTP.thr1-tRNA + 10 EF-Tu.GTP.thr3-tRNA + 20 EF-Tu.GTP.thrU-tRNA + 30 EF-Tu.GTP.trpT-tRNA + 10 EF-Tu.GTP.tyr1-tRNA + 30 EF-Tu.GTP.val1-tRNA + 80 EF-Tu.GTP.val2-tRNA + 30 EF-Tu.GTP.val3-tRNA + 9100 mg2 + rib_ini_b0614_10 -> rib_70_elo1_b0614_10_cplx. tl_elo_b0614_10_rib1, no gene assigned.
- 1810 H2O + rib_70_elo1_b0614_10_cplx -> 1810 EF-G.GDP + 1810 EF-Tu.GDP + 100 ala1_tRNA + 100 ala2_tRNA + 110 arg1_tRNA + 10 argW_tRNA + 30 argX_tRNA + 40 asn1_tRNA + 90 asp1_tRNA + 40 cysT_tRNA + 10 fmet_tRNA + 30 gln1_tRNA + 50 gln2_tRNA + 120 glu1_tRNA + 40 gly1_tRNA + 10 glyT_tRNA + 30 glyU_tRNA + 3620 H+ + 90 hisR_tRNA + 80 ile1_tRNA + 100 leu1_tRNA + 30 leu2_tRNA + 100 leuU_tRNA + 30 leuZ_tRNA + 50 lys1_tRNA + 20 met1_tRNA + 9100 mg2 + 20 phe1_tRNA + 3620 Phosphate + 40 pro1_tRNA + 50 pro2_tRNA + 20 proL_tRNA + 10 proM_tRNA + rib_70_elo2_b0614_10_cplx + 30 ser1_tRNA + 20 serT_tRNA + 70 serV_tRNA + 40 thr1_tRNA + 10 thr3_tRNA + 20 thrU_tRNA + 30 trpT_tRNA + 10 tyr1_tRNA + 30 val1_tRNA + 80 val2_tRNA + 30 val3_tRNA. tl_elo_b0614_10_rib2, no gene assigned.
- 182 EF-G.GTP + 10 EF-Tu.GTP.ala1-tRNA + 10 EF-Tu.GTP.ala2-tRNA + 11 EF-Tu.GTP.arg1-tRNA + EF-Tu.GTP.argW-tRNA + 3 EF-Tu.GTP.argX-tRNA + 5 EF-Tu.GTP.asn1-tRNA + 9 EF-Tu.GTP.asp1-tRNA + 4 EF-Tu.GTP.cysT-tRNA + 3 EF-Tu.GTP.gln1-tRNA + 5 EF-Tu.GTP.gln2-tRNA + 12 EF-Tu.GTP.glu1-tRNA + 4 EF-Tu.GTP.gly1-tRNA + EF-Tu.GTP.glyT-tRNA + 3 EF-Tu.GTP.glyU-tRNA + 9 EF-Tu.GTP.hisR-tRNA + 8 EF-Tu.GTP.ile1-tRNA + 10 EF-Tu.GTP.leu1-tRNA + 3 EF-Tu.GTP.leu2-tRNA + 10 EF-Tu.GTP.leuU-tRNA + 3 EF-Tu.GTP.leuZ-tRNA + 5 EF-Tu.GTP.lys1-tRNA + 2 EF-Tu.GTP.met1-tRNA + 2 EF-Tu.GTP.phe1-tRNA + 4 EF-Tu.GTP.pro1-tRNA + 5 EF-Tu.GTP.pro2-tRNA + 2 EF-Tu.GTP.proL-tRNA + EF-Tu.GTP.proM-tRNA + 3 EF-Tu.GTP.ser1-tRNA + 2 EF-Tu.GTP.serT-tRNA + 7 EF-Tu.GTP.serV-tRNA + 4 EF-Tu.GTP.thr1-tRNA + EF-Tu.GTP.thr3-tRNA + 2 EF-Tu.GTP.thrU-tRNA + 3 EF-Tu.GTP.trpT-tRNA + EF-Tu.GTP.tyr1-tRNA + 3 EF-Tu.GTP.val1-tRNA + 8 EF-Tu.GTP.val2-tRNA + 3 EF-Tu.GTP.val3-tRNA + 910 mg2 + rib_ini_b0614_1 -> rib_70_elo1_b0614_1_cplx. tl_elo_b0614_1_rib1, no gene assigned.
- 181 H2O + rib_70_elo1_b0614_1_cplx -> 181 EF-G.GDP + 181 EF-Tu.GDP + 10 ala1_tRNA + 10 ala2_tRNA + 11 arg1_tRNA + argW_tRNA + 3 argX_tRNA + 4 asn1_tRNA + 9 asp1_tRNA + 4 cysT_tRNA + fmet_tRNA + 3 gln1_tRNA + 5 gln2_tRNA + 12 glu1_tRNA + 4 gly1_tRNA + glyT_tRNA + 3 glyU_tRNA + 362 H+ + 9 hisR_tRNA + 8 ile1_tRNA + 10 leu1_tRNA + 3 leu2_tRNA + 10 leuU_tRNA + 3 leuZ_tRNA + 5 lys1_tRNA + 2 met1_tRNA + 910 mg2 + 2 phe1_tRNA + 362 Phosphate + 4 pro1_tRNA + 5 pro2_tRNA + 2 proL_tRNA + proM_tRNA + rib_70_elo2_b0614_1_cplx + 3 ser1_tRNA + 2 serT_tRNA + 7 serV_tRNA + 4 thr1_tRNA + thr3_tRNA + 2 thrU_tRNA + 3 trpT_tRNA + tyr1_tRNA + 3 val1_tRNA + 8 val2_tRNA + 3 val3_tRNA. tl_elo_b0614_1_rib2, no gene assigned.
- 910 EF-G.GTP + 50 EF-Tu.GTP.ala1-tRNA + 50 EF-Tu.GTP.ala2-tRNA + 55 EF-Tu.GTP.arg1-tRNA + 5 EF-Tu.GTP.argW-tRNA + 15 EF-Tu.GTP.argX-tRNA + 25 EF-Tu.GTP.asn1-tRNA + 45 EF-Tu.GTP.asp1-tRNA + 20 EF-Tu.GTP.cysT-tRNA + 15 EF-Tu.GTP.gln1-tRNA + 25 EF-Tu.GTP.gln2-tRNA + 60 EF-Tu.GTP.glu1-tRNA + 20 EF-Tu.GTP.gly1-tRNA + 5 EF-Tu.GTP.glyT-tRNA + 15 EF-Tu.GTP.glyU-tRNA + 45 EF-Tu.GTP.hisR-tRNA + 40 EF-Tu.GTP.ile1-tRNA + 50 EF-Tu.GTP.leu1-tRNA + 15 EF-Tu.GTP.leu2-tRNA + 50 EF-Tu.GTP.leuU-tRNA + 15 EF-Tu.GTP.leuZ-tRNA + 25 EF-Tu.GTP.lys1-tRNA + 10 EF-Tu.GTP.met1-tRNA + 10 EF-Tu.GTP.phe1-tRNA + 20 EF-Tu.GTP.pro1-tRNA + 25 EF-Tu.GTP.pro2-tRNA + 10 EF-Tu.GTP.proL-tRNA + 5 EF-Tu.GTP.proM-tRNA + 15 EF-Tu.GTP.ser1-tRNA + 10 EF-Tu.GTP.serT-tRNA + 35 EF-Tu.GTP.serV-tRNA + 20 EF-Tu.GTP.thr1-tRNA + 5 EF-Tu.GTP.thr3-tRNA + 10 EF-Tu.GTP.thrU-tRNA + 15 EF-Tu.GTP.trpT-tRNA + 5 EF-Tu.GTP.tyr1-tRNA + 15 EF-Tu.GTP.val1-tRNA + 40 EF-Tu.GTP.val2-tRNA + 15 EF-Tu.GTP.val3-tRNA + 4550 mg2 + rib_ini_b0614_5 -> rib_70_elo1_b0614_5_cplx. tl_elo_b0614_5_rib1, no gene assigned.
- 905 H2O + rib_70_elo1_b0614_5_cplx -> 905 EF-G.GDP + 905 EF-Tu.GDP + 50 ala1_tRNA + 50 ala2_tRNA + 55 arg1_tRNA + 5 argW_tRNA + 15 argX_tRNA + 20 asn1_tRNA + 45 asp1_tRNA + 20 cysT_tRNA + 5 fmet_tRNA + 15 gln1_tRNA + 25 gln2_tRNA + 60 glu1_tRNA + 20 gly1_tRNA + 5 glyT_tRNA + 15 glyU_tRNA + 1810 H+ + 45 hisR_tRNA + 40 ile1_tRNA + 50 leu1_tRNA + 15 leu2_tRNA + 50 leuU_tRNA + 15 leuZ_tRNA + 25 lys1_tRNA + 10 met1_tRNA + 4550 mg2 + 10 phe1_tRNA + 1810 Phosphate + 20 pro1_tRNA + 25 pro2_tRNA + 10 proL_tRNA + 5 proM_tRNA + rib_70_elo2_b0614_5_cplx + 15 ser1_tRNA + 10 serT_tRNA + 35 serV_tRNA + 20 thr1_tRNA + 5 thr3_tRNA + 10 thrU_tRNA + 15 trpT_tRNA + 5 tyr1_tRNA + 15 val1_tRNA + 40 val2_tRNA + 15 val3_tRNA. tl_elo_b0614_5_rib2, no gene assigned.
- 7635 EF-G.GTP + 585 EF-Tu.GTP.ala1-tRNA + 195 EF-Tu.GTP.ala2-tRNA + 525 EF-Tu.GTP.arg1-tRNA + 15 EF-Tu.GTP.argX-tRNA + 300 EF-Tu.GTP.asn1-tRNA + 480 EF-Tu.GTP.asp1-tRNA + 120 EF-Tu.GTP.cysT-tRNA + 225 EF-Tu.GTP.gln1-tRNA + 105 EF-Tu.GTP.gln2-tRNA + 435 EF-Tu.GTP.glu1-tRNA + 630 EF-Tu.GTP.gly1-tRNA + 210 EF-Tu.GTP.hisR-tRNA + 450 EF-Tu.GTP.ile1-tRNA + 15 EF-Tu.GTP.ile2-tRNA + 540 EF-Tu.GTP.leu1-tRNA + 15 EF-Tu.GTP.leu2-tRNA + 120 EF-Tu.GTP.leuU-tRNA + 15 EF-Tu.GTP.leuZ-tRNA + 255 EF-Tu.GTP.lys1-tRNA + 135 EF-Tu.GTP.met1-tRNA + 195 EF-Tu.GTP.phe1-tRNA + 165 EF-Tu.GTP.pro1-tRNA + 15 EF-Tu.GTP.pro2-tRNA + 15 EF-Tu.GTP.proL-tRNA + 60 EF-Tu.GTP.proM-tRNA + 180 EF-Tu.GTP.ser1-tRNA + 90 EF-Tu.GTP.ser2-tRNA + 90 EF-Tu.GTP.ser3-tRNA + 165 EF-Tu.GTP.serV-tRNA + 285 EF-Tu.GTP.thr1-tRNA + 30 EF-Tu.GTP.thr2-tRNA + 45 EF-Tu.GTP.thr3-tRNA + 30 EF-Tu.GTP.thrU-tRNA + 45 EF-Tu.GTP.trpT-tRNA + 120 EF-Tu.GTP.tyr1-tRNA + 375 EF-Tu.GTP.val1-tRNA + 150 EF-Tu.GTP.val2-tRNA + 210 EF-Tu.GTP.val3-tRNA + 38175 mg2 + rib_ini_b0615_15 -> rib_70_elo1_b0615_15_cplx. tl_elo_b0615_15_rib1, no gene assigned.
- 7620 H2O + rib_70_elo1_b0615_15_cplx -> 7620 EF-G.GDP + 7620 EF-Tu.GDP + 585 ala1_tRNA + 195 ala2_tRNA + 525 arg1_tRNA + 15 argX_tRNA + 300 asn1_tRNA + 480 asp1_tRNA + 120 cysT_tRNA + 15 fmet_tRNA + 225 gln1_tRNA + 105 gln2_tRNA + 420 glu1_tRNA + 630 gly1_tRNA + 15240 H+ + 210 hisR_tRNA + 450 ile1_tRNA + 15 ile2_tRNA + 540 leu1_tRNA + 15 leu2_tRNA + 120 leuU_tRNA + 15 leuZ_tRNA + 255 lys1_tRNA + 135 met1_tRNA + 38175 mg2 + 195 phe1_tRNA + 15240 Phosphate + 165 pro1_tRNA + 15 pro2_tRNA + 15 proL_tRNA + 60 proM_tRNA + rib_70_elo2_b0615_15_cplx + 180 ser1_tRNA + 90 ser2_tRNA + 90 ser3_tRNA + 165 serV_tRNA + 285 thr1_tRNA + 30 thr2_tRNA + 45 thr3_tRNA + 30 thrU_tRNA + 45 trpT_tRNA + 120 tyr1_tRNA + 375 val1_tRNA + 150 val2_tRNA + 210 val3_tRNA. tl_elo_b0615_15_rib2, no gene assigned.
- 509 EF-G.GTP + 39 EF-Tu.GTP.ala1-tRNA + 13 EF-Tu.GTP.ala2-tRNA + 35 EF-Tu.GTP.arg1-tRNA + EF-Tu.GTP.argX-tRNA + 20 EF-Tu.GTP.asn1-tRNA + 32 EF-Tu.GTP.asp1-tRNA + 8 EF-Tu.GTP.cysT-tRNA + 15 EF-Tu.GTP.gln1-tRNA + 7 EF-Tu.GTP.gln2-tRNA + 29 EF-Tu.GTP.glu1-tRNA + 42 EF-Tu.GTP.gly1-tRNA + 14 EF-Tu.GTP.hisR-tRNA + 30 EF-Tu.GTP.ile1-tRNA + EF-Tu.GTP.ile2-tRNA + 36 EF-Tu.GTP.leu1-tRNA + EF-Tu.GTP.leu2-tRNA + 8 EF-Tu.GTP.leuU-tRNA + EF-Tu.GTP.leuZ-tRNA + 17 EF-Tu.GTP.lys1-tRNA + 9 EF-Tu.GTP.met1-tRNA + 13 EF-Tu.GTP.phe1-tRNA + 11 EF-Tu.GTP.pro1-tRNA + EF-Tu.GTP.pro2-tRNA + EF-Tu.GTP.proL-tRNA + 4 EF-Tu.GTP.proM-tRNA + 12 EF-Tu.GTP.ser1-tRNA + 6 EF-Tu.GTP.ser2-tRNA + 6 EF-Tu.GTP.ser3-tRNA + 11 EF-Tu.GTP.serV-tRNA + 19 EF-Tu.GTP.thr1-tRNA + 2 EF-Tu.GTP.thr2-tRNA + 3 EF-Tu.GTP.thr3-tRNA + 2 EF-Tu.GTP.thrU-tRNA + 3 EF-Tu.GTP.trpT-tRNA + 8 EF-Tu.GTP.tyr1-tRNA + 25 EF-Tu.GTP.val1-tRNA + 10 EF-Tu.GTP.val2-tRNA + 14 EF-Tu.GTP.val3-tRNA + 2545 mg2 + rib_ini_b0615_1 -> rib_70_elo1_b0615_1_cplx. tl_elo_b0615_1_rib1, no gene assigned.
- 508 H2O + rib_70_elo1_b0615_1_cplx -> 508 EF-G.GDP + 508 EF-Tu.GDP + 39 ala1_tRNA + 13 ala2_tRNA + 35 arg1_tRNA + argX_tRNA + 20 asn1_tRNA + 32 asp1_tRNA + 8 cysT_tRNA + fmet_tRNA + 15 gln1_tRNA + 7 gln2_tRNA + 28 glu1_tRNA + 42 gly1_tRNA + 1016 H+ + 14 hisR_tRNA + 30 ile1_tRNA + ile2_tRNA + 36 leu1_tRNA + leu2_tRNA + 8 leuU_tRNA + leuZ_tRNA + 17 lys1_tRNA + 9 met1_tRNA + 2545 mg2 + 13 phe1_tRNA + 1016 Phosphate + 11 pro1_tRNA + pro2_tRNA + proL_tRNA + 4 proM_tRNA + rib_70_elo2_b0615_1_cplx + 12 ser1_tRNA + 6 ser2_tRNA + 6 ser3_tRNA + 11 serV_tRNA + 19 thr1_tRNA + 2 thr2_tRNA + 3 thr3_tRNA + 2 thrU_tRNA + 3 trpT_tRNA + 8 tyr1_tRNA + 25 val1_tRNA + 10 val2_tRNA + 14 val3_tRNA. tl_elo_b0615_1_rib2, no gene assigned.
- 15270 EF-G.GTP + 1170 EF-Tu.GTP.ala1-tRNA + 390 EF-Tu.GTP.ala2-tRNA + 1050 EF-Tu.GTP.arg1-tRNA + 30 EF-Tu.GTP.argX-tRNA + 600 EF-Tu.GTP.asn1-tRNA + 960 EF-Tu.GTP.asp1-tRNA + 240 EF-Tu.GTP.cysT-tRNA + 450 EF-Tu.GTP.gln1-tRNA + 210 EF-Tu.GTP.gln2-tRNA + 870 EF-Tu.GTP.glu1-tRNA + 1260 EF-Tu.GTP.gly1-tRNA + 420 EF-Tu.GTP.hisR-tRNA + 900 EF-Tu.GTP.ile1-tRNA + 30 EF-Tu.GTP.ile2-tRNA + 1080 EF-Tu.GTP.leu1-tRNA + 30 EF-Tu.GTP.leu2-tRNA + 240 EF-Tu.GTP.leuU-tRNA + 30 EF-Tu.GTP.leuZ-tRNA + 510 EF-Tu.GTP.lys1-tRNA + 270 EF-Tu.GTP.met1-tRNA + 390 EF-Tu.GTP.phe1-tRNA + 330 EF-Tu.GTP.pro1-tRNA + 30 EF-Tu.GTP.pro2-tRNA + 30 EF-Tu.GTP.proL-tRNA + 120 EF-Tu.GTP.proM-tRNA + 360 EF-Tu.GTP.ser1-tRNA + 180 EF-Tu.GTP.ser2-tRNA + 180 EF-Tu.GTP.ser3-tRNA + 330 EF-Tu.GTP.serV-tRNA + 570 EF-Tu.GTP.thr1-tRNA + 60 EF-Tu.GTP.thr2-tRNA + 90 EF-Tu.GTP.thr3-tRNA + 60 EF-Tu.GTP.thrU-tRNA + 90 EF-Tu.GTP.trpT-tRNA + 240 EF-Tu.GTP.tyr1-tRNA + 750 EF-Tu.GTP.val1-tRNA + 300 EF-Tu.GTP.val2-tRNA + 420 EF-Tu.GTP.val3-tRNA + 76350 mg2 + rib_ini_b0615_30 -> rib_70_elo1_b0615_30_cplx. tl_elo_b0615_30_rib1, no gene assigned.
- 15240 H2O + rib_70_elo1_b0615_30_cplx -> 15240 EF-G.GDP + 15240 EF-Tu.GDP + 1170 ala1_tRNA + 390 ala2_tRNA + 1050 arg1_tRNA + 30 argX_tRNA + 600 asn1_tRNA + 960 asp1_tRNA + 240 cysT_tRNA + 30 fmet_tRNA + 450 gln1_tRNA + 210 gln2_tRNA + 840 glu1_tRNA + 1260 gly1_tRNA + 30480 H+ + 420 hisR_tRNA + 900 ile1_tRNA + 30 ile2_tRNA + 1080 leu1_tRNA + 30 leu2_tRNA + 240 leuU_tRNA + 30 leuZ_tRNA + 510 lys1_tRNA + 270 met1_tRNA + 76350 mg2 + 390 phe1_tRNA + 30480 Phosphate + 330 pro1_tRNA + 30 pro2_tRNA + 30 proL_tRNA + 120 proM_tRNA + rib_70_elo2_b0615_30_cplx + 360 ser1_tRNA + 180 ser2_tRNA + 180 ser3_tRNA + 330 serV_tRNA + 570 thr1_tRNA + 60 thr2_tRNA + 90 thr3_tRNA + 60 thrU_tRNA + 90 trpT_tRNA + 240 tyr1_tRNA + 750 val1_tRNA + 300 val2_tRNA + 420 val3_tRNA. tl_elo_b0615_30_rib2, no gene assigned.
- 5117 EF-G.GTP + 391 EF-Tu.GTP.ala1-tRNA + 272 EF-Tu.GTP.ala2-tRNA + 476 EF-Tu.GTP.arg1-tRNA + 170 EF-Tu.GTP.asn1-tRNA + 323 EF-Tu.GTP.asp1-tRNA + 34 EF-Tu.GTP.cysT-tRNA + 102 EF-Tu.GTP.gln1-tRNA + 68 EF-Tu.GTP.gln2-tRNA + 425 EF-Tu.GTP.glu1-tRNA + 289 EF-Tu.GTP.gly1-tRNA + 34 EF-Tu.GTP.glyT-tRNA + 17 EF-Tu.GTP.glyU-tRNA + 102 EF-Tu.GTP.hisR-tRNA + 323 EF-Tu.GTP.ile1-tRNA + 374 EF-Tu.GTP.leu1-tRNA + 68 EF-Tu.GTP.leu2-tRNA + 102 EF-Tu.GTP.leuU-tRNA + 153 EF-Tu.GTP.lys1-tRNA + 85 EF-Tu.GTP.met1-tRNA + 119 EF-Tu.GTP.phe1-tRNA + 136 EF-Tu.GTP.pro1-tRNA + 17 EF-Tu.GTP.pro2-tRNA + 17 EF-Tu.GTP.proL-tRNA + 187 EF-Tu.GTP.ser1-tRNA + 34 EF-Tu.GTP.ser2-tRNA + 34 EF-Tu.GTP.ser3-tRNA + 51 EF-Tu.GTP.serV-tRNA + 153 EF-Tu.GTP.thr1-tRNA + 34 EF-Tu.GTP.thr2-tRNA + 17 EF-Tu.GTP.thrU-tRNA + 17 EF-Tu.GTP.trpT-tRNA + 102 EF-Tu.GTP.tyr1-tRNA + 187 EF-Tu.GTP.val1-tRNA + 85 EF-Tu.GTP.val2-tRNA + 119 EF-Tu.GTP.val3-tRNA + 25585 mg2 + rib_ini_b0616_17 -> rib_70_elo1_b0616_17_cplx. tl_elo_b0616_17_rib1, no gene assigned.
- 5100 H2O + rib_70_elo1_b0616_17_cplx -> 5100 EF-G.GDP + 5100 EF-Tu.GDP + 391 ala1_tRNA + 272 ala2_tRNA + 476 arg1_tRNA + 170 asn1_tRNA + 323 asp1_tRNA + 34 cysT_tRNA + 17 fmet_tRNA + 102 gln1_tRNA + 68 gln2_tRNA + 408 glu1_tRNA + 289 gly1_tRNA + 34 glyT_tRNA + 17 glyU_tRNA + 10200 H+ + 102 hisR_tRNA + 323 ile1_tRNA + 374 leu1_tRNA + 68 leu2_tRNA + 102 leuU_tRNA + 153 lys1_tRNA + 85 met1_tRNA + 25585 mg2 + 119 phe1_tRNA + 10200 Phosphate + 136 pro1_tRNA + 17 pro2_tRNA + 17 proL_tRNA + rib_70_elo2_b0616_17_cplx + 187 ser1_tRNA + 34 ser2_tRNA + 34 ser3_tRNA + 51 serV_tRNA + 153 thr1_tRNA + 34 thr2_tRNA + 17 thrU_tRNA + 17 trpT_tRNA + 102 tyr1_tRNA + 187 val1_tRNA + 85 val2_tRNA + 119 val3_tRNA. tl_elo_b0616_17_rib2, no gene assigned.
- 301 EF-G.GTP + 23 EF-Tu.GTP.ala1-tRNA + 16 EF-Tu.GTP.ala2-tRNA + 28 EF-Tu.GTP.arg1-tRNA + 10 EF-Tu.GTP.asn1-tRNA + 19 EF-Tu.GTP.asp1-tRNA + 2 EF-Tu.GTP.cysT-tRNA + 6 EF-Tu.GTP.gln1-tRNA + 4 EF-Tu.GTP.gln2-tRNA + 25 EF-Tu.GTP.glu1-tRNA + 17 EF-Tu.GTP.gly1-tRNA + 2 EF-Tu.GTP.glyT-tRNA + EF-Tu.GTP.glyU-tRNA + 6 EF-Tu.GTP.hisR-tRNA + 19 EF-Tu.GTP.ile1-tRNA + 22 EF-Tu.GTP.leu1-tRNA + 4 EF-Tu.GTP.leu2-tRNA + 6 EF-Tu.GTP.leuU-tRNA + 9 EF-Tu.GTP.lys1-tRNA + 5 EF-Tu.GTP.met1-tRNA + 7 EF-Tu.GTP.phe1-tRNA + 8 EF-Tu.GTP.pro1-tRNA + EF-Tu.GTP.pro2-tRNA + EF-Tu.GTP.proL-tRNA + 11 EF-Tu.GTP.ser1-tRNA + 2 EF-Tu.GTP.ser2-tRNA + 2 EF-Tu.GTP.ser3-tRNA + 3 EF-Tu.GTP.serV-tRNA + 9 EF-Tu.GTP.thr1-tRNA + 2 EF-Tu.GTP.thr2-tRNA + EF-Tu.GTP.thrU-tRNA + EF-Tu.GTP.trpT-tRNA + 6 EF-Tu.GTP.tyr1-tRNA + 11 EF-Tu.GTP.val1-tRNA + 5 EF-Tu.GTP.val2-tRNA + 7 EF-Tu.GTP.val3-tRNA + 1505 mg2 + rib_ini_b0616_1 -> rib_70_elo1_b0616_1_cplx. tl_elo_b0616_1_rib1, no gene assigned.
- 300 H2O + rib_70_elo1_b0616_1_cplx -> 300 EF-G.GDP + 300 EF-Tu.GDP + 23 ala1_tRNA + 16 ala2_tRNA + 28 arg1_tRNA + 10 asn1_tRNA + 19 asp1_tRNA + 2 cysT_tRNA + fmet_tRNA + 6 gln1_tRNA + 4 gln2_tRNA + 24 glu1_tRNA + 17 gly1_tRNA + 2 glyT_tRNA + glyU_tRNA + 600 H+ + 6 hisR_tRNA + 19 ile1_tRNA + 22 leu1_tRNA + 4 leu2_tRNA + 6 leuU_tRNA + 9 lys1_tRNA + 5 met1_tRNA + 1505 mg2 + 7 phe1_tRNA + 600 Phosphate + 8 pro1_tRNA + pro2_tRNA + proL_tRNA + rib_70_elo2_b0616_1_cplx + 11 ser1_tRNA + 2 ser2_tRNA + 2 ser3_tRNA + 3 serV_tRNA + 9 thr1_tRNA + 2 thr2_tRNA + thrU_tRNA + trpT_tRNA + 6 tyr1_tRNA + 11 val1_tRNA + 5 val2_tRNA + 7 val3_tRNA. tl_elo_b0616_1_rib2, no gene assigned.
- 2408 EF-G.GTP + 184 EF-Tu.GTP.ala1-tRNA + 128 EF-Tu.GTP.ala2-tRNA + 224 EF-Tu.GTP.arg1-tRNA + 80 EF-Tu.GTP.asn1-tRNA + 152 EF-Tu.GTP.asp1-tRNA + 16 EF-Tu.GTP.cysT-tRNA + 48 EF-Tu.GTP.gln1-tRNA + 32 EF-Tu.GTP.gln2-tRNA + 200 EF-Tu.GTP.glu1-tRNA + 136 EF-Tu.GTP.gly1-tRNA + 16 EF-Tu.GTP.glyT-tRNA + 8 EF-Tu.GTP.glyU-tRNA + 48 EF-Tu.GTP.hisR-tRNA + 152 EF-Tu.GTP.ile1-tRNA + 176 EF-Tu.GTP.leu1-tRNA + 32 EF-Tu.GTP.leu2-tRNA + 48 EF-Tu.GTP.leuU-tRNA + 72 EF-Tu.GTP.lys1-tRNA + 40 EF-Tu.GTP.met1-tRNA + 56 EF-Tu.GTP.phe1-tRNA + 64 EF-Tu.GTP.pro1-tRNA + 8 EF-Tu.GTP.pro2-tRNA + 8 EF-Tu.GTP.proL-tRNA + 88 EF-Tu.GTP.ser1-tRNA + 16 EF-Tu.GTP.ser2-tRNA + 16 EF-Tu.GTP.ser3-tRNA + 24 EF-Tu.GTP.serV-tRNA + 72 EF-Tu.GTP.thr1-tRNA + 16 EF-Tu.GTP.thr2-tRNA + 8 EF-Tu.GTP.thrU-tRNA + 8 EF-Tu.GTP.trpT-tRNA + 48 EF-Tu.GTP.tyr1-tRNA + 88 EF-Tu.GTP.val1-tRNA + 40 EF-Tu.GTP.val2-tRNA + 56 EF-Tu.GTP.val3-tRNA + 12040 mg2 + rib_ini_b0616_8 -> rib_70_elo1_b0616_8_cplx. tl_elo_b0616_8_rib1, no gene assigned.
- 2400 H2O + rib_70_elo1_b0616_8_cplx -> 2400 EF-G.GDP + 2400 EF-Tu.GDP + 184 ala1_tRNA + 128 ala2_tRNA + 224 arg1_tRNA + 80 asn1_tRNA + 152 asp1_tRNA + 16 cysT_tRNA + 8 fmet_tRNA + 48 gln1_tRNA + 32 gln2_tRNA + 192 glu1_tRNA + 136 gly1_tRNA + 16 glyT_tRNA + 8 glyU_tRNA + 4800 H+ + 48 hisR_tRNA + 152 ile1_tRNA + 176 leu1_tRNA + 32 leu2_tRNA + 48 leuU_tRNA + 72 lys1_tRNA + 40 met1_tRNA + 12040 mg2 + 56 phe1_tRNA + 4800 Phosphate + 64 pro1_tRNA + 8 pro2_tRNA + 8 proL_tRNA + rib_70_elo2_b0616_8_cplx + 88 ser1_tRNA + 16 ser2_tRNA + 16 ser3_tRNA + 24 serV_tRNA + 72 thr1_tRNA + 16 thr2_tRNA + 8 thrU_tRNA + 8 trpT_tRNA + 48 tyr1_tRNA + 88 val1_tRNA + 40 val2_tRNA + 56 val3_tRNA. tl_elo_b0616_8_rib2, no gene assigned.
- 97 EF-G.GTP + 6 EF-Tu.GTP.ala1-tRNA + 5 EF-Tu.GTP.ala2-tRNA + 7 EF-Tu.GTP.arg1-tRNA + 4 EF-Tu.GTP.asn1-tRNA + 10 EF-Tu.GTP.asp1-tRNA + 2 EF-Tu.GTP.cysT-tRNA + 4 EF-Tu.GTP.gln1-tRNA + 2 EF-Tu.GTP.gln2-tRNA + 4 EF-Tu.GTP.glu1-tRNA + 5 EF-Tu.GTP.gly1-tRNA + EF-Tu.GTP.glyU-tRNA + 7 EF-Tu.GTP.ile1-tRNA + 2 EF-Tu.GTP.ile2-tRNA + 8 EF-Tu.GTP.leu1-tRNA + 3 EF-Tu.GTP.leuU-tRNA + EF-Tu.GTP.leuZ-tRNA + 3 EF-Tu.GTP.lys1-tRNA + EF-Tu.GTP.met1-tRNA + EF-Tu.GTP.phe1-tRNA + EF-Tu.GTP.pro1-tRNA + EF-Tu.GTP.proL-tRNA + 2 EF-Tu.GTP.proM-tRNA + EF-Tu.GTP.ser2-tRNA + 3 EF-Tu.GTP.serV-tRNA + 3 EF-Tu.GTP.thr1-tRNA + EF-Tu.GTP.thr3-tRNA + EF-Tu.GTP.trpT-tRNA + EF-Tu.GTP.tyr1-tRNA + 3 EF-Tu.GTP.val1-tRNA + EF-Tu.GTP.val2-tRNA + 3 EF-Tu.GTP.val3-tRNA + 485 mg2 + rib_ini_b0617_1 -> rib_70_elo1_b0617_1_cplx. tl_elo_b0617_1_rib1, no gene assigned.
- 96 H2O + rib_70_elo1_b0617_1_cplx -> 96 EF-G.GDP + 96 EF-Tu.GDP + 6 ala1_tRNA + 5 ala2_tRNA + 7 arg1_tRNA + 4 asn1_tRNA + 10 asp1_tRNA + 2 cysT_tRNA + fmet_tRNA + 4 gln1_tRNA + gln2_tRNA + 4 glu1_tRNA + 5 gly1_tRNA + glyU_tRNA + 192 H+ + 7 ile1_tRNA + 2 ile2_tRNA + 8 leu1_tRNA + 3 leuU_tRNA + leuZ_tRNA + 3 lys1_tRNA + met1_tRNA + 485 mg2 + phe1_tRNA + 192 Phosphate + pro1_tRNA + proL_tRNA + 2 proM_tRNA + rib_70_elo2_b0617_1_cplx + ser2_tRNA + 3 serV_tRNA + 3 thr1_tRNA + thr3_tRNA + trpT_tRNA + tyr1_tRNA + 3 val1_tRNA + val2_tRNA + 3 val3_tRNA. tl_elo_b0617_1_rib2, no gene assigned.
- 194 EF-G.GTP + 12 EF-Tu.GTP.ala1-tRNA + 10 EF-Tu.GTP.ala2-tRNA + 14 EF-Tu.GTP.arg1-tRNA + 8 EF-Tu.GTP.asn1-tRNA + 20 EF-Tu.GTP.asp1-tRNA + 4 EF-Tu.GTP.cysT-tRNA + 8 EF-Tu.GTP.gln1-tRNA + 4 EF-Tu.GTP.gln2-tRNA + 8 EF-Tu.GTP.glu1-tRNA + 10 EF-Tu.GTP.gly1-tRNA + 2 EF-Tu.GTP.glyU-tRNA + 14 EF-Tu.GTP.ile1-tRNA + 4 EF-Tu.GTP.ile2-tRNA + 16 EF-Tu.GTP.leu1-tRNA + 6 EF-Tu.GTP.leuU-tRNA + 2 EF-Tu.GTP.leuZ-tRNA + 6 EF-Tu.GTP.lys1-tRNA + 2 EF-Tu.GTP.met1-tRNA + 2 EF-Tu.GTP.phe1-tRNA + 2 EF-Tu.GTP.pro1-tRNA + 2 EF-Tu.GTP.proL-tRNA + 4 EF-Tu.GTP.proM-tRNA + 2 EF-Tu.GTP.ser2-tRNA + 6 EF-Tu.GTP.serV-tRNA + 6 EF-Tu.GTP.thr1-tRNA + 2 EF-Tu.GTP.thr3-tRNA + 2 EF-Tu.GTP.trpT-tRNA + 2 EF-Tu.GTP.tyr1-tRNA + 6 EF-Tu.GTP.val1-tRNA + 2 EF-Tu.GTP.val2-tRNA + 6 EF-Tu.GTP.val3-tRNA + 970 mg2 + rib_ini_b0617_2 -> rib_70_elo1_b0617_2_cplx. tl_elo_b0617_2_rib1, no gene assigned.
- 192 H2O + rib_70_elo1_b0617_2_cplx -> 192 EF-G.GDP + 192 EF-Tu.GDP + 12 ala1_tRNA + 10 ala2_tRNA + 14 arg1_tRNA + 8 asn1_tRNA + 20 asp1_tRNA + 4 cysT_tRNA + 2 fmet_tRNA + 8 gln1_tRNA + 2 gln2_tRNA + 8 glu1_tRNA + 10 gly1_tRNA + 2 glyU_tRNA + 384 H+ + 14 ile1_tRNA + 4 ile2_tRNA + 16 leu1_tRNA + 6 leuU_tRNA + 2 leuZ_tRNA + 6 lys1_tRNA + 2 met1_tRNA + 970 mg2 + 2 phe1_tRNA + 384 Phosphate + 2 pro1_tRNA + 2 proL_tRNA + 4 proM_tRNA + rib_70_elo2_b0617_2_cplx + 2 ser2_tRNA + 6 serV_tRNA + 6 thr1_tRNA + 2 thr3_tRNA + 2 trpT_tRNA + 2 tyr1_tRNA + 6 val1_tRNA + 2 val2_tRNA + 6 val3_tRNA. tl_elo_b0617_2_rib2, no gene assigned.
- 485 EF-G.GTP + 30 EF-Tu.GTP.ala1-tRNA + 25 EF-Tu.GTP.ala2-tRNA + 35 EF-Tu.GTP.arg1-tRNA + 20 EF-Tu.GTP.asn1-tRNA + 50 EF-Tu.GTP.asp1-tRNA + 10 EF-Tu.GTP.cysT-tRNA + 20 EF-Tu.GTP.gln1-tRNA + 10 EF-Tu.GTP.gln2-tRNA + 20 EF-Tu.GTP.glu1-tRNA + 25 EF-Tu.GTP.gly1-tRNA + 5 EF-Tu.GTP.glyU-tRNA + 35 EF-Tu.GTP.ile1-tRNA + 10 EF-Tu.GTP.ile2-tRNA + 40 EF-Tu.GTP.leu1-tRNA + 15 EF-Tu.GTP.leuU-tRNA + 5 EF-Tu.GTP.leuZ-tRNA + 15 EF-Tu.GTP.lys1-tRNA + 5 EF-Tu.GTP.met1-tRNA + 5 EF-Tu.GTP.phe1-tRNA + 5 EF-Tu.GTP.pro1-tRNA + 5 EF-Tu.GTP.proL-tRNA + 10 EF-Tu.GTP.proM-tRNA + 5 EF-Tu.GTP.ser2-tRNA + 15 EF-Tu.GTP.serV-tRNA + 15 EF-Tu.GTP.thr1-tRNA + 5 EF-Tu.GTP.thr3-tRNA + 5 EF-Tu.GTP.trpT-tRNA + 5 EF-Tu.GTP.tyr1-tRNA + 15 EF-Tu.GTP.val1-tRNA + 5 EF-Tu.GTP.val2-tRNA + 15 EF-Tu.GTP.val3-tRNA + 2425 mg2 + rib_ini_b0617_5 -> rib_70_elo1_b0617_5_cplx. tl_elo_b0617_5_rib1, no gene assigned.